incomplete reductive TCA cycle in an organism or community that the file does not name
Subsystem of output_orthofinder_from_IAI1 (PaulineGHG/aucomana), a genome-scale metabolic model of an organism or community that the file does not name. It holds 4 reactions and 11 genes.

1. fumarate hydratase (fumarase C),aerobic Class II
   (S)-malate ⇌ H2O + fumarate  (cytosol)
   Genes: (EC042_1780) or (EC042_4487) or (EC042_1779)

2. fumarate reductase (anaerobic)
   a menaquinol + fumarate ⇌ a menaquinone + succinate  (cytosol)
   Genes: (EC042_4629) or (EC042_4630) or (EC042_4628) or (EC042_4627)

3. succinyl-CoA synthetase
   succinate + coenzyme A + ATP ⇌ succinyl-CoA + ADP + phosphate  (cytosol)
   Genes: (EC042_0746) or (EC042_0745)

4. malate dehydrogenase, NAD(P)-binding
   (S)-malate + NAD+ ⇌ oxaloacetate + NADH + H+  (cytosol)
   Genes: (EC042_3521) or (EC042_1612)

Genes: EC042_1780, EC042_4487, EC042_1779, EC042_3521, EC042_1612, EC042_4629, EC042_4630, EC042_4628, EC042_4627, EC042_0746, EC042_0745